One subsystem of AGORA2 Escherichia coli MS 116 1, a genome-scale metabolic model of Escherichia coli MS 116 1, version 2.01: 31 reactions and 34 genes.

1. Glucosyltransferase IV, reversible, EC 2.4.1.-
   phosphate + Sucrose <-> D-Fructose + D-Glucose 1-phosphate  (cytosol)
   Genes: WP_000810500.1

2. 3-deoxy-D-manno-octulosonic-acid 8-phosphate synthease, reversible, EC 2.5.1.55
   D-Arabinose 5-phosphate + H2O + Phosphoenolpyruvate <-> 3-Deoxy-D-manno-octulosonate 8-phosphate + phosphate  (cytosol)
   Genes: HMPREF9541_RS01215

3. 3-deoxy-manno-octulosonate-8-phosphatase, EC 3.1.3.45
   H2O + 3-Deoxy-D-manno-octulosonate 8-phosphate -> 3-Deoxy-D-manno-2-octulosonate + phosphate  (cytosol)
   Genes: HMPREF9541_RS12345

4. 3-deoxy-manno-octulosonate cytidylyltransferase, EC 2.7.7.38
   CTP + 3-Deoxy-D-manno-2-octulosonate -> CMP-3-deoxy-D-manno-octulosonate + Diphosphate  (cytosol)
   Genes: (HMPREF9541_RS09130 or WP_000011620.1) or (HMPREF9541_RS08825 or HMPREF9541_RS06770 or WP_000922446.1)

5. 3-deoxy-D-manno-octulosonic acid transferase, EC 2.4.99.13
   CMP-3-deoxy-D-manno-octulosonate + KDO-lipid IV(A) <-> CMP + H+ + KDO(2)-lipid IV(A)  (cytosol)

6. Endotoxin Synthesis (lauroyl transferase), EC 2.3.1.-
   Dodecanoyl-ACP (n-C12:0ACP) + KDO(2)-lipid IV(A) -> acyl carrier protein + KDO(2)-lipid IV(A) with laurate  (cytosol)
   Genes: HMPREF9541_RS13850 or HMPREF9541_RS07385 or HMPREF9541_RS19795 or HMPREF9541_RS02065

7. Endotoxin Synthesis (myristoyl transferase), EC 2.3.1.-
   KDO(2)-lipid IV(A) with laurate + Myristoyl-ACP (n-C14:0ACP) -> acyl carrier protein + KDO(2)-lipid (A)  (cytosol)

8. heptosyltransferase I (LPS core synthesis), EC 2.4.1.-
   ADP-L-glycero-D-manno-heptose + KDO(2)-lipid (A) -> ADP + H+ + heptosyl-kdo2-lipidA  (cytosol)
   Genes: HMPREF9541_RS15535

9. heptosyltransferase II (LPS core synthesis), EC 2.4.1.-
   ADP-L-glycero-D-manno-heptose + heptosyl-kdo2-lipidA -> ADP + H+ + heptosyl-heptosyl-kdo2-lipidA  (cytosol)
   Genes: HMPREF9541_RS15530

10. LPS heptose kinase I (LPS core synthesis), EC 2.7.1.166
   ATP + heptosyl-heptosyl-kdo2-lipidA -> ADP + H+ + phospho-heptosyl-heptosyl-kdo2-lipidA  (cytosol)
   Genes: HMPREF9541_RS15580

11. heptosyltransferase III (LPS core synthesis), EC 2.4.1.-
   ADP-L-glycero-D-manno-heptose + phospho-heptosyl-heptosyl-kdo2-lipidA -> ADP + H+ + heptosyl-phospho-heptosyl-heptosyl-kdo2-lipidA  (cytosol)
   Genes: HMPREF9541_RS15590

12. LPS heptose kinase II (LPS core synthesis), EC 2.7.1.167
   ATP + heptosyl-phospho-heptosyl-heptosyl-kdo2-lipidA -> ADP + H+ + phospho-heptosyl-phospho-heptosyl-heptosyl-kdo2-lipidA  (cytosol)
   Genes: HMPREF9541_RS15555

13. 3-deoxy-D-manno-octulosonic acid transferase III (LPS core biosynthesis), EC 2.4.99.12
   CMP-3-deoxy-D-manno-octulosonate + phospho-heptosyl-phospho-heptosyl-heptosyl-kdo2-lipidA -> CMP + H+ + kdo-phospho-heptosyl-phospho-heptosyl-heptosyl-kdo2-lipidA  (cytosol)
   Genes: HMPREF9541_RS15550

14. rhamnosyltransferase I (LPS core biosynthesis), EC 2.4.1.-
   dTDP-L-rhamnose + kdo-phospho-heptosyl-phospho-heptosyl-heptosyl-kdo2-lipidA -> dTDP + H+ + inner core oligosaccharide lipid A (E coli)  (cytosol)

15. glucosyltransferase I (LPS core synthesis), EC 2.4.1.-
   inner core oligosaccharide lipid A (E coli) + UDPglucose -> glucosyl-inner core oligosaccharide lipid A + H+ + UDP  (cytosol)
   Genes: HMPREF9541_RS15585

16. galactosyltransferase I (LPS core synthesis), EC 2.4.1.-
   glucosyl-inner core oligosaccharide lipid A + UDPglucose -> galactosyl-glucosyl-inner core oligosaccharide lipid A + H+ + UDP  (cytosol)
   Genes: HMPREF9541_RS15570

17. glucosyltransferase II (LPS core synthesis), EC 2.4.1.-
   galactosyl-glucosyl-inner core oligosaccharide lipid A + UDPglucose -> glucosyl-galactosyl-glucosyl-inner core oligosaccharide lipid A + H+ + UDP  (cytosol)
   Genes: HMPREF9541_RS15575

18. glucosyltransferase III (LPS core synthesis), EC 2.4.1.-
   glucosyl-galactosyl-glucosyl-inner core oligosaccharide lipid A + UDPglucose -> glucosyl-glucosyl-galactosyl-glucosyl-inner core oligosaccharide lipid A + H+ + UDP  (cytosol)

19. heptosyltransferase IV (LPS core synthesis), EC 2.4.1.56
   ADP-L-glycero-D-manno-heptose + glucosyl-glucosyl-galactosyl-glucosyl-inner core oligosaccharide lipid A -> ADP + core oligosaccharide lipid A + H+  (cytosol)
   Genes: HMPREF9541_RS15545

20. 3-deoxy-D-manno-octulosonic acid transferase, EC 2.4.99.12
   CMP-3-deoxy-D-manno-octulosonate + 2,3,23-Tetrakis(beta-hydroxymyristoyl)-D-glucosaminyl-1,6-beta-D-glucosamine 1,4-bisphosphate -> CMP + H+ + KDO-lipid IV(A)  (cytosol)

21. sedoheptulose 7-phosphate isomerase (reversible), EC 5.3.1.-
   Sedoheptulose 7-phosphate <-> D-Glycero-D-manno-heptose 7-phosphate  (cytosol)

22. D-glycero-D-manno-heptose 7-phosphate kinase, EC 2.7.1.167, 2.7.7.70
   ATP + D-Glycero-D-manno-heptose 7-phosphate -> ADP + D-Glycero-D-manno-heptose 1,7-bisphosphate + H+  (cytosol)

23. D-glycero-D-manno-heptose 1,7-bisphosphate phosphatase, EC 3.1.3.82, 3.1.3.83
   D-Glycero-D-manno-heptose 1,7-bisphosphate + H2O -> D-Glycero-D-manno-heptose 1-phosphate + phosphate  (cytosol)
   Genes: HMPREF9541_RS08950

24. D-glycero-D-manno-hepose 1-phosphate adenyltransferase, EC 2.7.1.167, 2.7.7.70
   ATP + D-Glycero-D-manno-heptose 1-phosphate + H+ -> ADP-D-glycero-D-manno-heptose + Diphosphate  (cytosol)

25. ADP-D-glycero-D-manno-heptose epimerase, EC 5.1.3.20
   ADP-D-glycero-D-manno-heptose -> ADP-L-glycero-D-manno-heptose  (cytosol)
   Genes: HMPREF9541_RS15525 or WP_001301174.1

26. dTDP-4-dehydrorhamnose reductase, reversible, EC 1.1.1.133
   dTDP-4-dehydro-6-deoxy-L-mannose(2-) + H+ + NADPH <-> dTDP-L-rhamnose + NADP+  (cytosol)
   Genes: HMPREF9541_RS22150 or HMPREF9541_RS22150

27. UDP-3-O-acetylglucosamine deacetylase, EC 3.5.1.108
   H2O + UDP-3-O-(3-hydroxytetradecanoyl)-N-acetylglucosamine -> Acetate + UDP-3-O-(3-hydroxytetradecanoyl)-D-glucosamine  (cytosol)
   Genes: WP_000595482.1 or HMPREF9541_RS08450

28. UDP-3-O-(3-hydroxymyristoyl)glucosamine acyltransferase, EC 2.3.1.191
   (R)-3-Hydroxytetradecanoyl-[acyl-carrier protein] + UDP-3-O-(3-hydroxytetradecanoyl)-D-glucosamine -> acyl carrier protein + H+ + UDP-2,3-bis(3-hydroxytetradecanoyl)glucosamine  (cytosol)
   Genes: HMPREF9541_RS08845

29. Lipid A disaccaride synthase, EC 2.4.1.182
   2,3-Bis(3-hydroxytetradecanoyl)-beta-D-glucosaminyl 1-phosphate + UDP-2,3-bis(3-hydroxytetradecanoyl)glucosamine -> H+ + Lipid A Disaccharide + UDP  (cytosol)
   Genes: HMPREF9541_RS08860 or WP_000139654.1

30. Tetraacyldisaccharide 4kinase, EC 2.7.1.130
   ATP + Lipid A Disaccharide -> ADP + H+ + 2,3,23-Tetrakis(beta-hydroxymyristoyl)-D-glucosaminyl-1,6-beta-D-glucosamine 1,4-bisphosphate  (cytosol)
   Genes: HMPREF9541_RS09115 or WP_024183819.1

31. UDP-sugar hydrolase, EC 3.6.1.45
   H2O + UDP-2,3-bis(3-hydroxytetradecanoyl)glucosamine -> 2 H+ + 2,3-Bis(3-hydroxytetradecanoyl)-beta-D-glucosaminyl 1-phosphate + UMP  (cytosol)
   Genes: HMPREF9541_RS10940

Genes: HMPREF9541_RS15525, WP_001301174.1, HMPREF9541_RS13850, HMPREF9541_RS07385, HMPREF9541_RS19795, HMPREF9541_RS02065, HMPREF9541_RS15570, HMPREF9541_RS15585, HMPREF9541_RS15575, WP_000810500.1, HMPREF9541_RS08950, HMPREF9541_RS15580, HMPREF9541_RS15555, HMPREF9541_RS15535, HMPREF9541_RS15530, HMPREF9541_RS15590, HMPREF9541_RS15545, HMPREF9541_RS09130, WP_000011620.1, HMPREF9541_RS08825, HMPREF9541_RS06770, WP_000922446.1, HMPREF9541_RS12345, HMPREF9541_RS01215, HMPREF9541_RS08860, WP_000139654.1, HMPREF9541_RS15550, HMPREF9541_RS22150, HMPREF9541_RS09115, WP_024183819.1, HMPREF9541_RS08845, WP_000595482.1, HMPREF9541_RS08450, HMPREF9541_RS10940

Subsystem: Lipopolysaccharide biosynthesis